One subsystem of Path2Models BMID000000141444, a genome-scale metabolic model of Bacteroides fragilis (strain ATCC 25285 / NCTC 9343): 32 reactions and 38 genes.
The model assigns no subsystems; reactions are grouped by the KEGG pathway of their KEGG reaction, so a group may be only a fragment of its pathway. Arrows are two-way because the pipeline did not curate directions.

1. D-fructose-1,6-bisphosphate D-glyceraldehyde-3-phosphate-lyase (glycerone-phosphate-forming), EC 4.1.2.13
   D-fructofuranose 1,6-bisphosphate(4-) <-> D-glyceraldehyde 3-phosphate + glycerone phosphate  (intracellular)
   Genes: BF3090 or BF3138

2. D-glyceraldehyde-3-phosphate:NAD+ oxidoreductase (phosphorylating), EC 1.2.1.12, 1.2.1.13, 1.2.1.59
   H(+) + NADH(2-) + 3-phosphonato-D-glyceroyl phosphate(4-) <-> D-glyceraldehyde 3-phosphate + NAD(+) + phosphate  (intracellular)
   Genes: BF0885

3. D-glyceraldehyde-3-phosphate aldose-ketose-isomerase, EC 5.3.1.1
   glycerone phosphate <-> D-glyceraldehyde 3-phosphate  (intracellular)
   Genes: BF3729

4. D-glyceraldehyde-3-phosphate:NADP+ oxidoreductase (phosphorylating), EC 1.2.1.13, 1.2.1.59
   H(+) + 3-phosphonato-D-glyceroyl phosphate(4-) + NADPH <-> NADP(+) + D-glyceraldehyde 3-phosphate + phosphate  (intracellular)
   Genes: BF0885

5. enzyme N6-(dihydrolipoyl)lysine:NAD+ oxidoreductase, EC 1.8.1.4
   H(+) + NADH(2-) + Enzyme N6-(lipoyl)lysine <-> dihydrolipoylprotein + NAD(+)  (intracellular)
   Genes: BF0023 or BF1631 or BF1635 or BF1652A or BF1653 or BF1656 or BF1657 or BF4239 or BF4240 or BF1636

6. acetyl-CoA:enzyme N6-(dihydrolipoyl)lysine S-acetyltransferase, EC 2.3.1.12
   dihydrolipoylprotein + acetyl-CoA(4-) <-> CoA + [Dihydrolipoyllysine-residue acetyltransferase] S-acetyldihydrolipoyllysine  (intracellular)
   Genes: BF0023 or BF1631

7. R03270, EC 1.2.4.1
   H(+) + [Dihydrolipoyllysine-residue acetyltransferase] S-acetyldihydrolipoyllysine + Thiamine diphosphate <-> 2-Hydroxyethyl-ThPP + Enzyme N6-(lipoyl)lysine  (intracellular)
   Genes: BF0023 or BF1631

8. pyruvate:thiamin diphosphate acetaldehydetransferase (decarboxylating), EC 1.2.4.1, 2.2.1.6, 4.1.1.1
   H(+) + H(+) + pyruvate + Thiamine diphosphate <-> CO(2) + 2-Hydroxyethyl-ThPP  (intracellular)
   Genes: BF3549 or BF3550 or BF0023 or BF1631

9. ATP:oxaloacetate carboxy-lyase (transphosphorylating;phosphoenolpyruvate-forming), EC 4.1.1.49
   CO(2) + ADP + phosphoenolpyruvate <-> ATP + oxaloacetate  (intracellular)
   Genes: BF4244

10. GTP:oxaloacetate carboxy-lyase (adding GTP;phosphoenolpyruvate-forming), EC 4.1.1.32
   H(+) + oxaloacetate + GTP <-> CO(2) + GDP(2-) + phosphoenolpyruvate  (intracellular)
   Genes: BF4244

11. pyruvate:ferredoxin 2-oxidoreductase (CoA-acetylating), EC 1.2.7.-, 1.2.7.1
   H(+) + CO(2) + reduced ferredoxin + acetyl-CoA(4-) <-> CoA + oxidized ferredoxin + pyruvate  (intracellular)
   Genes: BF0023 or BF1323 or BF1631 or BF4181 or BF3168

12. ATP:pyruvate 2-O-phosphotransferase, EC 2.7.1.40
   pyruvate + ATP <-> H(+) + ADP + phosphoenolpyruvate  (intracellular)
   Genes: BF4277 or BF3733

13. 2-phospho-D-glycerate hydro-lyase (phosphoenolpyruvate-forming), EC 4.2.1.11
   H2O + phosphoenolpyruvate <-> 2-phospho-D-glycerate  (intracellular)
   Genes: BF1155

14. 2-Phospho-D-glycerate 2,3-phosphomutase, EC 5.4.2.1, 5.4.2.4
   3-phospho-D-glycerate <-> 2-phospho-D-glycerate  (intracellular)
   Genes: BF0241 or BF0559 or BF2273 or BF3091

15. ITP:oxaloacetate carboxy-lyase (adding ITP; phosphoenolpyruvate-forming), EC 4.1.1.32, 4.1.1.49
   H(+) + CO(2) + phosphoenolpyruvate + IDP <-> ITP(3-) + oxaloacetate  (intracellular)
   Genes: BF4244

16. ATP:D-fructose-6-phosphate 1-phosphotransferase, EC 2.7.1.11
   H(+) + D-fructofuranose 1,6-bisphosphate(4-) + ADP <-> ATP + beta-D-fructofuranose 6-phosphate(2-)  (intracellular)
   Genes: BF0176 or BF3537 or BF1884

17. D-Fructose-1,6-bisphosphate 1-phosphohydrolase, EC 3.1.3.11
   H2O + D-fructofuranose 1,6-bisphosphate(4-) <-> beta-D-fructofuranose 6-phosphate(2-) + phosphate  (intracellular)
   Genes: BF1884 or BF0176 or BF3537

18. alpha-D-Glucose 6-phosphate ketol-isomerase, EC 5.3.1.9
   beta-D-fructofuranose 6-phosphate(2-) <-> alpha-D-glucose 6-phosphate(2-)  (intracellular)
   Genes: BF3604

19. alpha-D-Glucose 6-phosphate ketol-isomerase, EC 5.1.3.15, 5.3.1.9
   alpha-D-glucose 6-phosphate(2-) <-> beta-D-glucose 6-phosphate(2-)  (intracellular)
   Genes: BF3604

20. D-glucose-6-phosphate aldose-ketose-isomerase, EC 5.3.1.9
   beta-D-fructofuranose 6-phosphate(2-) <-> beta-D-glucose 6-phosphate(2-)  (intracellular)
   Genes: BF3604

21. ATP:beta-D-glucose 6-phosphotransferase, EC 2.7.1.1, 2.7.1.2
   H(+) + beta-D-glucose 6-phosphate(2-) + ADP <-> beta-D-glucose + ATP  (intracellular)
   Genes: BF2552 or BF0512

22. D-glucose 1-epimerase, EC 5.1.3.3
   beta-D-glucose <-> alpha-D-glucose  (intracellular)
   Genes: BF0300 or BF1663 or BF4183

23. ATP:alpha-D-glucose 6-phosphotransferase, EC 2.7.1.1, 2.7.1.2
   H(+) + alpha-D-glucose 6-phosphate(2-) + ADP <-> ATP + alpha-D-glucose  (intracellular)
   Genes: BF0512 or BF2552

24. alpha-D-Glucose 6-phosphate phosphohydrolase, EC 3.1.3.9
   H2O + alpha-D-glucose 6-phosphate(2-) <-> phosphate + alpha-D-glucose  (intracellular)
   Genes: BF0512 or BF2552

25. Polyphosphate:D-glucose 6-phosphotransferase, EC 2.7.1.63
   an oligophosphate + alpha-D-glucose <-> an oligophosphate + alpha-D-glucose 6-phosphate(2-)  (intracellular)
   Genes: BF0512 or BF2552

26. Polyphosphate:D-glucose 6-phosphotransferase, EC 2.7.1.63
   beta-D-glucose + an oligophosphate <-> an oligophosphate + beta-D-glucose 6-phosphate(2-)  (intracellular)
   Genes: BF0512 or BF2552

27. ADP:D-glucose 6-phosphotransferase, EC 2.7.1.147
   H(+) + AMP + beta-D-glucose 6-phosphate(2-) <-> beta-D-glucose + ADP  (intracellular)
   Genes: BF0512 or BF2552

28. ADP:D-glucose 6-phosphotransferase, EC 2.7.1.147
   H(+) + AMP + alpha-D-glucose 6-phosphate(2-) <-> ADP + alpha-D-glucose  (intracellular)
   Genes: BF0512 or BF2552

29. ADP:D-fructose-6-phosphate 1-phosphotransferase, EC 2.7.1.146
   H(+) + AMP + D-fructofuranose 1,6-bisphosphate(4-) <-> ADP + beta-D-fructofuranose 6-phosphate(2-)  (intracellular)
   Genes: BF0176 or BF1884 or BF3537

30. ATP:3-phospho-D-glycerate 1-phosphotransferase, EC 2.7.2.3
   3-phosphonato-D-glyceroyl phosphate(4-) + ADP <-> 3-phospho-D-glycerate + ATP  (intracellular)
   Genes: BF3107

31. Acetate:CoA ligase (AMP-forming), EC 6.2.1.1
   diphosphate(3-) + AMP + acetyl-CoA(4-) <-> CoA + acetate + ATP  (intracellular)
   Genes: BF0476

32. Acetate:CoA ligase (ADP-forming), EC 6.2.1.13
   CoA + acetate + ATP <-> acetyl-CoA(4-) + ADP + phosphate  (intracellular)
   Genes: BF0476

Genes: BF3090, BF3138, BF4277, BF3733, BF1155, BF0241, BF0559, BF2273, BF3091, BF0885, BF3729, BF0176, BF3537, BF1884, BF3604, BF2552, BF0512, BF0300, BF1663, BF4183, BF0023, BF1631, BF1635, BF1652A, BF1653, BF1656, BF1657, BF4239, BF4240, BF1636, BF3107, BF4244, BF0476, BF3549, BF3550, BF1323, BF4181, BF3168

Subsystem: Glycolysis / Gluconeogenesis